One subsystem of Path2Models BMID000000141527, a genome-scale metabolic model of Clostridiales genomosp. BVAB3 (strain UPII9-5): 2 reactions and 1 gene.
The model assigns no subsystems; reactions are grouped by the KEGG pathway of their KEGG reaction, so a group may be only a fragment of its pathway. Arrows are two-way because the pipeline did not curate directions.

1. Glutathione: 15-HPETE oxidoreductase, EC 1.11.1.9
   15(S)-HPETE(1-) + 2 glutathione <-> glutathione disulfide(2-) + H2O + 15(S)-HETE(1-)  (intracellular)
   Genes: HMPREF0868_1058

2. Glutathione: 5-HPETE oxidoreductase, EC 1.11.1.9
   2 glutathione + 5(S)-HPTE <-> glutathione disulfide(2-) + H2O + 5-hydroxy-6E,8Z,11Z,14Z-icosatetraenoate  (intracellular)
   Genes: HMPREF0868_1058

Subsystem: Arachidonic acid metabolism